Cofactor and Prosthetic Group Biosynthesis in Mesorhizobium ciceri ca181
Subsystem of EMBL GEMs Mesorhizobium ciceri ca181, a genome-scale metabolic model of Mesorhizobium ciceri ca181. It holds 141 reactions and 120 genes.
The model file names no subsystems; reactions are grouped by the subsystem or pathway that their identifiers have in BiGG, VMH, KEGG or MetaCyc, so a group may be only a fragment of its pathway.

- Apoprotein + CoA -> Acyl carrier protein + H+ + Adenosine 3',5'-bisphosphate in the cytosol. Acyl-carrier protein synthase (EC 2.7.8.7), encoded by WP_029354476.1 or WP_051695541.1.
- Chorismate + L-Glutamine -> 4-amino-4-deoxychorismate + L-Glutamate in the cytosol. 4-amino-4-deoxychorismate synthase (EC 2.6.1.85), encoded by WP_029349676.1.
- 4-amino-4-deoxychorismate -> 4-Aminobenzoate + H+ + Pyruvate in the cytosol. 4-aminobenzoate synthase (EC 4.1.3.38), encoded by WP_029349676.1.
- 4-Aminobenzoate + 6-hydroxymethyl-dihydropterin pyrophosphate -> Dihydropteroate + Diphosphate in the cytosol. Dihydropteroate synthase (EC 2.5.1.15), encoded by WP_029350306.1 or WP_029352937.1.
- ATP + Dihydropteroate + L-Glutamate -> ADP + 7,8-Dihydrofolate + H+ + Phosphate in the cytosol. Dihydrofolate synthase (EC 6.3.2.17), encoded by WP_029347454.1 or WP_029350306.1.
- 7,8-Dihydrofolate + H+ + NADPH <-> NADP+ + 5,6,7,8-Tetrahydrofolate in the cytosol. Dihydrofolate reductase (EC 1.5.1.3), encoded by WP_029351368.1.
- ATP + L-Cysteine + L-Glutamate -> ADP + Gamma-L-Glutamyl-L-cysteine + H+ + Phosphate in the cytosol. Gamma-glutamylcysteine synthetase (EC 6.3.2.2), no gene assigned.
- ATP + Gamma-L-Glutamyl-L-cysteine + Glycine -> ADP + Reduced glutathione + H+ + Phosphate in the cytosol. Glutathione synthetase (EC 6.3.2.3), encoded by WP_029347863.1.
- Formaldehyde + Reduced glutathione <-> Hydroxymethylglutathione in the cytosol. Formaldehyde glutathione ligase (spontaneous) (EC 4.4.1.22), spontaneous (no gene).
- Hydroxymethylglutathione + NAD+ <-> S-Formylglutathione + H+ + NADH in the cytosol. Formaldehyde dehydrogenase (EC 1.1.1, 1.1.1.284), encoded by WP_029353052.1.
- S-Formylglutathione + H2O -> Formate + Reduced glutathione + H+ in the cytosol. S-Formylglutathione hydralase (EC 3.1.2.12), no gene assigned.
- Oxidized glutathione + H+ + NADPH <-> 2 Reduced glutathione + NADP+ in the cytosol. Glutathione oxidoreductase (EC 1.8.1.7), encoded by WP_029352486.1.
- ATP + L-Glutamate + TRNA (Glu) -> AMP + L-Glutamyl-tRNA(Glu) + Diphosphate in the cytosol. Glutamyl-tRNA synthetase (EC 6.1.1.24), encoded by WP_029348576.1 or WP_029352749.1 or WP_029352977.1.
- L-Glutamyl-tRNA(Glu) + H+ + NADPH -> L-Glutamate 1-semialdehyde + NADP+ + TRNA (Glu) in the cytosol. Glutamyl-tRNA reductase (EC 1.2.1.70), no gene assigned.
- L-Glutamate 1-semialdehyde <-> 5-Amino-4-oxopentanoate in the cytosol. Glutamate-1-semialdehyde aminotransferase (EC 5.4.3.8), encoded by WP_029347581.1.
- 2 5-Amino-4-oxopentanoate -> H+ + 2 H2O + Porphobilinogen in the cytosol. Porphobilinogen synthase (EC 4.2.1.24), encoded by WP_029353376.1.
- H2O + 4 Porphobilinogen -> Hydroxymethylbilane + 4 Ammonium in the cytosol. Hydroxymethylbilane synthase (EC 4.3.1.8), no gene assigned.
- Hydroxymethylbilane -> H2O + Uroporphyrinogen III in the cytosol. Uroporphyrinogen-III synthase (EC 4.2.1.75), encoded by WP_029352084.1.
- 2 S-Adenosyl-L-methionine + Uroporphyrinogen III -> 2 S-Adenosyl-L-homocysteine + Dihydrosirohydrochlorin + H+ in the cytosol. Uroporphyrinogen methyltransferase (EC 2.1.1.107), encoded by WP_029348207.1 or WP_029352084.1.
- Dihydrosirohydrochlorin + NAD+ -> H+ + NADH + Sirohydrochlorin in the cytosol. Sirohydrochlorin dehydrogenase (NAD) (EC 1.3.1.76), encoded by WP_029348207.1.
- Fe2+ + Sirohydrochlorin -> 3 H+ + Siroheme in the cytosol. Sirohydrochlorin ferrochelatase (EC 4.99.1.4), encoded by WP_029348207.1.
- 4 H+ + Uroporphyrinogen III -> 4 CO2 + Coproporphyrinogen III in the cytosol. Uroporphyrinogen decarboxylase (uroporphyrinogen III) (EC 4.1.1.37), encoded by WP_029348033.1.
- Coproporphyrinogen III + 2 H+ + O2 -> 2 CO2 + 2 H2O + Protoporphyrinogen IX in the cytosol. Coproporphyrinogen oxidase (O2 required) (EC 1.3.3.3), encoded by WP_029347948.1 or WP_029349902.1.
- 1.5 O2 + Protoporphyrinogen IX -> 3 H2O + Protoporphyrin in the cytosol. Protoporphyrinogen oxidase (aerobic) (EC 1.3.3.4), encoded by WP_029348031.1 or WP_029352681.1.
- Fe2+ + Protoporphyrin -> 2 H+ + Protoheme in the cytosol. Ferrochelatase (EC 4.99.1.1), encoded by WP_029349655.1.
- Farnesyl diphosphate + H2O + Protoheme -> Heme O + Diphosphate in the cytosol. Heme O synthase (EC 2.5.1.-), encoded by WP_029355620.1.
- 2 S-Adenosyl-L-methionine + Coproporphyrinogen III -> 2 CO2 + 2 5'-Deoxyadenosine + 2 L-Methionine + Protoporphyrinogen IX in the cytosol. Oxygen Independent coproporphyrinogen-III oxidase (EC 1.3.99.22), encoded by WP_029347948.1 or WP_029354951.1.
- 5'-Deoxyadenosine + H2O -> 5'-deoxyribose + Adenine in the cytosol. 5'-deoxyadenosine nuclosidase, no gene assigned.
- L-Glutamate + 2-Oxo-3-hydroxy-4-phosphobutanoate <-> 2-Oxoglutarate + O-Phospho-4-hydroxy-L-threonine in the cytosol. O-Phospho-4-hydroxy-L-threonine:2-oxoglutarate aminotransferase (EC 2.6.1.52), no gene assigned.
- 1-deoxy-D-xylulose 5-phosphate + NAD+ + O-Phospho-4-hydroxy-L-threonine -> CO2 + H+ + 2 H2O + NADH + Pyridoxine 5'-phosphate + Phosphate in the cytosol. Pyridoxine 5'-phosphate synthase, encoded by WP_029352125.1 and WP_029354383.1.
- O2 + Pyridoxine 5'-phosphate -> Hydrogen peroxide + Pyridoxal 5'-phosphate in the cytosol. Pyridoxine 5'-phosphate oxidase (EC 1.4.3.5), encoded by WP_029355567.1.
- D-Alanine + Pyridoxal 5'-phosphate -> Pyridoxamine 5'-phosphate + Pyruvate in the cytosol. D-alanine transaminase, encoded by WP_029353390.1.
- H2O + Pyridoxamine 5'-phosphate -> Phosphate + Pyridoxamine in the cytosol. Hypothetical enyme (EC 3.1.3.74), no gene assigned.
- ATP + Pyridoxamine -> ADP + H+ + Pyridoxamine 5'-phosphate in the cytosol. Pyridoxamine kinase (EC 2.7.1.35), encoded by WP_029349120.1.
- H2O + O2 + Pyridoxamine 5'-phosphate -> Hydrogen peroxide + Ammonium + Pyridoxal 5'-phosphate in the cytosol. Pyridoxamine 5'-phosphate oxidase (EC 1.4.3.5), encoded by WP_029355567.1.
- L-Alanine + Pyridoxal 5'-phosphate -> Pyridoxamine 5'-phosphate + Pyruvate in the cytosol. Alanine transaminase, encoded by WP_029353390.1.
- H2O + Pyridoxal 5'-phosphate -> Phosphate + Pyridoxal in the cytosol. Pyridoxal 5-phosphate phosphatase (EC 3.1.3.74), encoded by WP_029349120.1 or WP_029350556.1.
- ATP + Pyridoxal -> ADP + H+ + Pyridoxal 5'-phosphate in the cytosol. Pyridoxal kinase (EC 2.7.1.35), encoded by WP_029349120.1.
- H2O + Pyridoxine 5'-phosphate -> Phosphate + Pyridoxine in the cytosol. Pyridoxine 5-phosphate phosphatase (EC 3.1.3.74), encoded by WP_029349120.1.
- ATP + Pyridoxine -> ADP + H+ + Pyridoxine 5'-phosphate in the cytosol. Pyridoxine kinase (EC 2.7.1.35), encoded by WP_029349120.1.
- 2-Demethylmenaquinol 8 + S-Adenosyl-L-methionine -> S-Adenosyl-L-homocysteine + H+ + Menaquinol 8 in the cytosol. S-adenosylmethione:2-demthylmenaquinole methyltransferase (menaquinone 8) (EC 2.1.1.163), encoded by WP_029348089.1 or WP_029351508.1.
- 5-amino-1-(5-phospho-D-ribosyl)imidazole + H2O -> 4-Amino-2-methyl-5-phosphomethylpyrimidine + 2 Formate + 4 H+ in the cytosol. 4-amino-2-methyl-5-phosphomethylpyrimidine synthetase, encoded by WP_029356367.1.
- 4-Amino-2-methyl-5-phosphomethylpyrimidine + ATP -> 2-Methyl-4-amino-5-hydroxymethylpyrimidine diphosphate + ADP in the cytosol. Phosphomethylpyrimidine kinase (EC 2.7.4.7), no gene assigned.
- 2-Methyl-4-amino-5-hydroxymethylpyrimidine diphosphate + H2O -> 4-Amino-2-methyl-5-phosphomethylpyrimidine + H+ + Phosphate in the cytosol. 2-Methyl-4-amino-5-hydroxymethylpyrimidine diphosphatase, encoded by WP_029350556.1.
- 2-Methyl-4-amino-5-hydroxymethylpyrimidine diphosphate + 4-Methyl-5-(2-phosphoethyl)-thiazole + H+ -> Diphosphate + Thiamin monophosphate in the cytosol. Thiamine-phosphate diphosphorylase (EC 2.5.1.3), no gene assigned.
- ATP + Thiamin monophosphate -> ADP + Thiamine diphosphate in the cytosol. Thiamine-phosphate kinase (EC 2.7.4.16), no gene assigned.
- 5-amino-1-(5-phospho-D-ribosyl)imidazole + H2O + NAD+ -> 4-Amino-2-methyl-5-phosphomethylpyrimidine + 2 Formate + 3 H+ + NADH in the cytosol. 4-amino-2-methyl-5-phosphomethylpyrimidine synthetase, encoded by WP_029356367.1.
- L-Aspartate + H+ -> Beta-Alanine + CO2 in the cytosol. Aspartate 1-decarboxylase (EC 4.1.1.15), encoded by WP_029352852.1 or WP_084831290.1.
- Beta-Alanine + ATP + (R)-Pantoate -> AMP + H+ + (R)-Pantothenate + Diphosphate in the cytosol. Pantothenate synthase (EC 6.3.2.1), encoded by WP_029353804.1.
- ATP + (R)-Pantothenate -> D-4'-Phosphopantothenate + ADP + H+ in the cytosol. Pantothenate kinase (EC 2.7.1.33), encoded by WP_029347431.1.
- L-Aspartate + Ubiquinone-8 -> H+ + Iminoaspartate + Ubiquinol-8 in the cytosol. L-aspartate oxidase, encoded by WP_029354892.1.
- Dihydroxyacetone phosphate + Iminoaspartate -> 2 H2O + Phosphate + Quinolinate in the cytosol. Quinolinate synthase (EC 2.5.1.72), encoded by WP_029354894.1.
- 2 H+ + 5-Phospho-alpha-D-ribose 1-diphosphate + Quinolinate -> CO2 + Nicotinate D-ribonucleotide + Diphosphate in the cytosol. Nicotinate-nucleotide diphosphorylase (carboxylating) (EC 2.4.2.19), encoded by WP_029354890.1.
- L-Aspartate + Fumarate -> H+ + Iminoaspartate + Succinate in the cytosol. L-aspartate oxidase (EC 1.5.99), encoded by WP_029354892.1.
- L-Aspartate + O2 -> H+ + Hydrogen peroxide + Iminoaspartate in the cytosol. L-aspartate oxidase (EC 1.4.3.16), encoded by WP_029354892.1.
- Dethiobiotin + 2 Sulfur <-> Biotin + Hydrogen sulfide in the cytosol. Biotin synthase (EC 2.8.1.6), no gene assigned.
- GTP + H2O -> Cyclic pyranopterin monophosphate + Diphosphate in the cytosol. Cyclic pyranopterin monophosphate synthase (EC 4.1.99.18), no gene assigned.
- Cyclic pyranopterin monophosphate + Cu2+ + 2 MoaD Protein with thiocarboxylate -> 5 H+ + 2 MoaD Protein with carboxylate + Molybdopterin in the cytosol. Molybdopterin synthase, no gene assigned.
- ATP + H+ + MoaD Protein with carboxylate -> MoaD Protein with bound AMP + Diphosphate in the cytosol. Molybdopterin synthase sulfurylase, no gene assigned.
- IscS with bound sulfur + MoaD Protein with bound AMP + NADH -> AMP + IscS sulfur acceptor protein + MoaD Protein with thiocarboxylate + NAD+ in the cytosol. MoaD sulfuration (nadh, assumed), no gene assigned.
- L-Cysteine + IscS sulfur acceptor protein -> L-Alanine + IscS with bound sulfur in the cytosol. ISC Cysteine desulfuration, encoded by WP_029353579.1 or WP_029356572.1.
- ATP + H+ + Molybdopterin -> Adenylated molybdopterin + Diphosphate in the cytosol. Molybdopterin adenylyltransferase (EC 2.7.7.75), encoded by WP_029355530.1.
- Molybdenum cofactor + Adenylated molybdopterin -> AMP + Bis-molybdenum cofactor + Cu2+ in the cytosol. Bis-molybdenum cofactor synthase, encoded by WP_029350243.1 or WP_029350252.1.
- Bis-molybdenum cofactor + GTP + H+ -> Bis-molybdopterin mono-guanine dinucleotide + Diphosphate in the cytosol. Bis-molybdopterin guanine dinucleotide synthase (single GDP), encoded by WP_029350245.1 or WP_029350250.1 or WP_029352517.1 or WP_029352518.1 or (WP_029350245.1 and WP_029352518.1) or (WP_029352517.1 and WP_029352518.1).
- Bis-molybdopterin mono-guanine dinucleotide + GTP + H+ -> Bis-molybdopterin guanine dinucleotide + Diphosphate in the cytosol. Bis-molybdopterin guanine dinucleotide synthase, encoded by WP_029350245.1 or WP_029350250.1 or WP_029352517.1 or WP_029352518.1 or (WP_029350245.1 and WP_029352518.1) or (WP_029352517.1 and WP_029352518.1).
- 2 H+ + Molybdate + Adenylated molybdopterin -> AMP + Cu2+ + H2O + Molybdenum cofactor in the cytosol. Molybdenum cofactor synthase, encoded by WP_029350243.1 or WP_029350252.1.
- D-Ribulose 5-phosphate -> 3,4-dihydroxy-2-butanone 4-phosphate + Formate + H+ in the cytosol. 3,4-Dihydroxy-2-butanone-4-phosphate synthase (EC 4.1.99.12), encoded by WP_029355582.1.
- 4-(1-D-Ribitylamino)-5-aminouracil + 3,4-dihydroxy-2-butanone 4-phosphate -> 6,7-Dimethyl-8-(1-D-ribityl)lumazine + 2 H2O + Phosphate in the cytosol. Riboflavin synthase (EC 2.5.1.78), encoded by WP_029353404.1.
- 2 6,7-Dimethyl-8-(1-D-ribityl)lumazine -> 4-(1-D-Ribitylamino)-5-aminouracil + Riboflavin in the cytosol. Riboflavin synthase (EC 2.5.1.9), encoded by WP_029353399.1 or WP_029353404.1.
- ATP + Riboflavin -> ADP + FMN + H+ in the cytosol. Riboflavin kinase (EC 2.7.1.26), encoded by WP_029347206.1 or WP_029354163.1.
- ATP + FMN + H+ -> FAD + Diphosphate in the cytosol. FMN adenylyltransferase (EC 2.7.7.2), encoded by WP_029354163.1.
- FMN + H+ + NADH -> Reduced FMN + NAD+ in the cytosol. FMN reductase (EC 1.5.1.42), encoded by WP_029350032.1 or WP_029351204.1 or WP_036267757.1 or WP_051695613.1.
- FMN + H+ + NADPH -> Reduced FMN + NADP+ in the cytosol. FMN reductase (EC 1.5.1.39), encoded by WP_029350032.1 or WP_029351204.1 or WP_051695613.1.
- ATP + 1-deoxy-D-xylulose -> ADP + 1-deoxy-D-xylulose 5-phosphate + H+ in the cytosol. 1-Deoxy-D-xylulose kinase (EC 2.7.1), encoded by WP_029347511.1.
- 1-deoxy-D-xylulose 5-phosphate + H+ + NADPH -> 2-C-methyl-D-erythritol 4-phosphate + NADP+ in the cytosol. 1-deoxy-D-xylulose reductoisomerase (EC 1.1.1.267), no gene assigned.
- 2-C-methyl-D-erythritol 4-phosphate + CTP + H+ -> 4-(cytidine 5'-diphospho)-2-C-methyl-D-erythritol + Diphosphate in the cytosol. 2-C-methyl-D-erythritol 4-phosphate cytidylyltransferase (EC 2.7.7.60), no gene assigned.
- 4-(cytidine 5'-diphospho)-2-C-methyl-D-erythritol + ATP -> 2-phospho-4-(cytidine 5'-diphospho)-2-C-methyl-D-erythritol + ADP + H+ in the cytosol. 4-(cytidine 5'-diphospho)-2-C-methyl-D-erythritol kinase (EC 2.7.1.148), encoded by WP_029355532.1.
- 2-phospho-4-(cytidine 5'-diphospho)-2-C-methyl-D-erythritol -> 2-C-methyl-D-erythritol 2,4-cyclodiphosphate + CMP in the cytosol. 2-C-methyl-D-erythritol 2,4-cyclodiphosphate synthase (EC 4.6.1.12), no gene assigned.
- 2-C-methyl-D-erythritol 2,4-cyclodiphosphate + NADH -> 1-hydroxy-2-methyl-2-(E)-butenyl 4-diphosphate + H2O + NAD+ in the cytosol. 2C-methyl-D-erythritol 2,4 cyclodiphosphate dehydratase, encoded by WP_029348757.1.
- H+ + 1-hydroxy-2-methyl-2-(E)-butenyl 4-diphosphate + NADH -> Dimethylallyl diphosphate + H2O + NAD+ in the cytosol. 1-hydroxy-2-methyl-2-(E)-butenyl 4-diphosphate reductase (dmpp) (EC 1.17.1.2), encoded by WP_029347639.1 or WP_029355631.1.
- Dimethylallyl diphosphate + Isopentenyl diphosphate -> Geranyl diphosphate + Diphosphate in the cytosol. Dimethylallyltranstransferase (EC 2.5.1.1), encoded by WP_029348753.1 or WP_029354923.1 or WP_029355543.1.
- Geranyl diphosphate + Isopentenyl diphosphate -> Farnesyl diphosphate + Diphosphate in the cytosol. Geranyltranstransferase (EC 2.5.1.10), encoded by WP_029348753.1 or WP_029354923.1 or WP_029355543.1.
- Farnesyl diphosphate + 5 Isopentenyl diphosphate -> All-trans-Octaprenyl diphosphate + 5 Diphosphate in the cytosol. Octaprenyl pyrophosphate synthase (EC 2.5.1.90), encoded by WP_029355543.1.
- 1,4-Dihydroxy-2-naphthoate + All-trans-Octaprenyl diphosphate -> 2-Demethylmenaquinone 8 + CO2 + H+ + Diphosphate in the cytosol. 1,4-dihydroxy-2-naphthoate octaprenyltransferase, no gene assigned.
- 2-Demethylmenaquinone 8 + S-Adenosyl-L-methionine -> S-Adenosyl-L-homocysteine + H+ + Menaquinone 8 in the cytosol. S-adenosylmethione:2-demethylmenaquinone methyltransferase, encoded by WP_029348089.1 or WP_029353547.1.
- L-Aspartate + Menaquinone 8 -> H+ + Iminoaspartate + Menaquinol 8 in the cytosol. L-aspartate oxidase, encoded by WP_029354892.1.
- 4-Hydroxybenzoate + All-trans-Octaprenyl diphosphate -> 3-Octaprenyl-4-hydroxybenzoate + Diphosphate in the cytosol. Hydroxybenzoate octaprenyltransferase (EC 2.5.1.39), encoded by WP_029355558.1.
- 3-Octaprenyl-4-hydroxybenzoate + H+ -> 2-Octaprenylphenol + CO2 in the cytosol. Octaprenyl-hydroxybenzoate decarboxylase (EC 4.1.1.98), no gene assigned.
- 2-Octaprenylphenol + 0.5 O2 -> 2-Octaprenyl-6-hydroxyphenol in the cytosol. 2-Octaprenylphenol hydroxylase, encoded by WP_029348088.1.
- Farnesyl diphosphate + 8 Isopentenyl diphosphate -> 8 Diphosphate + Undecaprenyl diphosphate in the cytosol. Undecaprenyl diphosphate synthase (EC 2.5.1, 2.5.1.31, 2.5.1.), encoded by WP_029352770.1.
- H+ + 1-hydroxy-2-methyl-2-(E)-butenyl 4-diphosphate + NADH -> H2O + Isopentenyl diphosphate + NAD+ in the cytosol. 1-hydroxy-2-methyl-2-(E)-butenyl 4-diphosphate reductase (ipdp) (EC 1.17.1.2), encoded by WP_029347639.1 or WP_029355631.1.
- ATP + L-Cysteine + 1-deoxy-D-xylulose 5-phosphate + L-Tyrosine -> 4-Methyl-5-(2-phosphoethyl)-thiazole + L-Alanine + AMP + CO2 + H+ + H2O + Diphosphate + 4-Hydroxy-benzyl alcohol in the cytosol. Thiazole phosphate synthesis, encoded by WP_029356362.1.
- D-Erythrose 4-phosphate + H2O + NAD+ <-> 4-Phospho-D-erythronate + 2 H+ + NADH in the cytosol. Erythrose 4-phosphate dehydrogenase (EC 1.2.1.72), encoded by WP_029348731.1.
- 4-Phospho-D-erythronate + NAD+ <-> H+ + NADH + 2-Oxo-3-hydroxy-4-phosphobutanoate in the cytosol. Erythronate 4-phosphate (4per) dehydrogenase (EC 1.1.1.290), encoded by WP_029348841.1.
- FAD + H+ + NADH -> FADH2 + NAD+ in the cytosol. FAD reductase (EC 1.5.1.45), encoded by WP_029353691.1.
- Reduced glutathione + H2O -> Cys-Gly + L-Glutamate in the periplasm. Glutathione hydralase (periplasmic) (EC 3.4.19, 3.4.19.13), encoded by WP_029355021.1 or WP_029356742.1.
- GTP + H2O -> 2-Amino-4-hydroxy-6-(erythro-1,2,3-trihydroxypropyl)dihydropteridine triphosphate + Formate + H+ in the cytosol. GTP cyclohydrolase I (EC 3.5.4.16), encoded by WP_029353093.1 or WP_029354066.1.
- 2-Amino-4-hydroxy-6-(erythro-1,2,3-trihydroxypropyl)dihydropteridine triphosphate + H2O -> Dihydroneopterin monophosphate + H+ + Diphosphate in the cytosol. Dihydroneopterin triphosphate pyrophosphatase (EC 3.6.1.67), encoded by WP_029348561.1 or WP_029348991.1 or WP_029354966.1 or WP_084831581.1.
- Dihydroneopterin monophosphate + H2O -> Dihydroneopterin + Phosphate in the cytosol. Dihydroneopterin monophosphate dephosphorylase (EC 3.6.1.-), encoded by WP_029348991.1 or WP_029354966.1 or WP_084831581.1.
- Dihydroneopterin <-> 6-hydroxymethyl dihydropterin + Glycolaldehyde in the cytosol. Dihydroneopterin aldolase reversible (EC 4.1.2.25), encoded by WP_029349054.1 or WP_029352935.1.
- 6-hydroxymethyl dihydropterin + ATP -> 6-hydroxymethyl-dihydropterin pyrophosphate + AMP + H+ in the cytosol. 6-hydroxymethyl-dihydropterin pyrophosphokinase (EC 2.7.6.3), encoded by WP_029352933.1.
- GTP + 3 H2O -> 2,5-Diamino-6-(ribosylamino)-4-(3H)-pyrimidinone 5'-phosphate + Formate + 2 H+ + Diphosphate in the cytosol. GTP cyclohydrolase II (25drapp) (EC 3.5.4.25), encoded by WP_029355582.1.
- 2,5-Diamino-6-(ribosylamino)-4-(3H)-pyrimidinone 5'-phosphate + H+ + H2O -> 5-Amino-6-(5'-phosphoribosylamino)uracil + Ammonium in the cytosol. Diaminohydroxyphosphoribosylaminopryrimidine deaminase (25drapp) (EC 3.5.4.26), encoded by WP_029353396.1.
- 5-Amino-6-(5'-phosphoribosylamino)uracil + H+ + NADPH -> 5-Amino-6-(5'-phosphoribitylamino)uracil + NADP+ in the cytosol. 5-amino-6-(5-phosphoribosylamino)uracil reductase (EC 1.1.1.193), encoded by WP_029353396.1.
- 5-Amino-6-(5'-phosphoribitylamino)uracil + H2O -> 4-(1-D-Ribitylamino)-5-aminouracil + Phosphate in the cytosol. Pyrimidine phosphatase (EC 3.1.3.-), no gene assigned.
- ATP + GTP -> AMP + Guanosine 3'-diphosphate 5'-triphosphate + H+ in the cytosol. GTP diphosphokinase (EC 2.7.6.5), encoded by WP_029356003.1.
- Guanosine 3'-diphosphate 5'-triphosphate + H2O -> H+ + Phosphate + Guanosine 3',5'-bis(diphosphate) in the cytosol. Guanosine-5'-triphosphate,3'-diphosphate diphosphatase (EC 3.6.1.40), encoded by WP_029354244.1.
- H2O + Guanosine 3',5'-bis(diphosphate) -> GDP + Diphosphate in the cytosol. Guanosine-3',5'-bis(diphosphate) 3'-diphosphatase (EC 3.1.7.2), no gene assigned.
- 4-Amino-5-hydroxymethyl-2-methylpyrimidine + ATP -> 4-Amino-2-methyl-5-phosphomethylpyrimidine + ADP + H+ in the cytosol. Hydroxymethylpyrimidine kinase (ATP) (EC 2.7.1.49), encoded by WP_029349120.1.
- Chorismate <-> Isochorismate in the cytosol. Isochorismate synthase (EC 5.4.4.2), no gene assigned.
- H2O + Isochorismate -> 2,3-Dihydro-2,3-dihydroxybenzoate + Pyruvate in the cytosol. Isochorismatase (EC 3.3.2.1), no gene assigned.
- 2,3-Dihydro-2,3-dihydroxybenzoate + NAD+ <-> 2,3-Dihydroxybenzoate + H+ + NADH in the cytosol. 2,3-dihydro-2,3-dihydroxybenzoate dehydrogenase (EC 1.3.1.28), encoded by WP_029355003.1.
- 2,3-Dihydroxybenzoate + ATP + H+ -> (2,3-Dihydroxybenzoyl)adenylate + Diphosphate in the cytosol. 2,3-dihydroxybenzoate adenylate synthase (EC 2.7.7.58), no gene assigned.
- 3 (2,3-Dihydroxybenzoyl)adenylate + 3 L-seryl-AMP -> 6 AMP + Enterochelin + 9 H+ in the cytosol. Enterochelin synthase, encoded by WP_029347208.1.
- H+ + Octanoyl-ACP (n-C8:0ACP) -> Acyl carrier protein + Octanoate (protein bound) in the cytosol. Lipoyl(octanoyl) transferase, encoded by WP_029352027.1.
- [4Fe-4S] iron-sulfur cluster + 2 S-Adenosyl-L-methionine + H+ + NAD+ + Octanoate (protein bound) -> [2Fe-2S] iron-sulfur cluster + 2 5'-Deoxyadenosine + 2 Fe2+ + Lipoate (protein bound) + 2 L-Methionine + NADH in the cytosol. Lipoate synthase, encoded by WP_029352336.1.
- [2Fe-2S] iron-sulfur cluster + S-Adenosyl-L-methionine + Dethiobiotin -> [2Fe-1S] desulfurated iron-sulfur cluster + Biotin + 5'-Deoxyadenosine + H+ + L-Methionine in the cytosol. Biotin synthase, no gene assigned.
- [2Fe-1S] desulfurated iron-sulfur cluster + ATP + H2O + SufBCD scaffold complex + SufSE with bound sulfur -> ADP + 5 H+ + Phosphate + SufBCD with bound [2Fe-2S] cluster + SufSE sulfur acceptor complex in the cytosol. SUF [2Fe-2S] regeneration, encoded by WP_029353581.1 and WP_029353585.1 and WP_029353587.1 and WP_029353588.1 and WP_029354621.1.
- ATP + FADH2 + 2 Fe2+ + H2O + SufBCD with bound [2Fe-2S] cluster + 2 SufSE with bound sulfur -> ADP + FAD + 7 H+ + Phosphate + SufBCD with two bound [2Fe-2S] clusters + 2 SufSE sulfur acceptor complex in the cytosol. SUF [2Fe-2S] Synthesis II, no gene assigned.
- FADH2 + 2 H+ + SufBCD with two bound [2Fe-2S] clusters -> FAD + SufBCD with bound [4Fe-4S] cluster in the cytosol. SUF [4Fe-4S] Reduction, encoded by WP_029353581.1 and WP_029353585.1 and WP_029353587.1.
- 4 H+ + SufBCD with bound [4Fe-4S] cluster -> [4Fe-4S] iron-sulfur cluster + SufBCD scaffold complex in the cytosol. SUF [4Fe-4S] Transfer, encoded by WP_029353581.1 and WP_029353585.1 and WP_029353587.1 and WP_029353590.1.
- L-Cysteine + SufSE sulfur acceptor complex -> L-Alanine + SufSE with bound sulfur in the cytosol. SUF Cysteine desulfuration, encoded by WP_029353588.1 and WP_029354621.1.
- 4 H+ + SufBCD with bound [2Fe-2S] cluster -> [2Fe-2S] iron-sulfur cluster + SufBCD scaffold complex in the cytosol. SUF [2Fe-2S] Transfer, encoded by WP_029353581.1 and WP_029353585.1 and WP_029353587.1 and WP_029353590.1.
- 3-Methyl-2-oxobutanoate + H2O + 5,10-Methylenetetrahydrofolate -> 2-Dehydropantoate + 5,6,7,8-Tetrahydrofolate in the cytosol. 3-methyl-2-oxobutanoate hydroxymethyltransferase (EC 2.1.2.11), encoded by WP_029351664.1 or WP_029353806.1.
- 2-Dehydropantoate + H+ + NADPH -> NADP+ + (R)-Pantoate in the cytosol. 2-dehydropantoate 2-reductase (EC 1.1.1.169), encoded by WP_029352111.1 or WP_029355450.1.
- H2O + NAD+ -> AMP + 2 H+ + NMN in the cytosol. NAD diphosphatase (EC 3.6.1.9), encoded by WP_029351440.1 or WP_029356986.1.
- H2O + NMN -> H+ + Nicotinamide + Alpha-D-Ribose 5-phosphate in the cytosol. NMN nucleosidase (EC 3.2.2.14), no gene assigned.
- H2O + Nicotinamide -> Nicotinate + Ammonium in the cytosol. Nicotinamidase (EC 3.5.1.19), encoded by WP_029347234.1 or WP_029349855.1 or WP_029355169.1.
- ATP + H2O + Nicotinate + 5-Phospho-alpha-D-ribose 1-diphosphate -> ADP + Nicotinate D-ribonucleotide + Phosphate + Diphosphate in the cytosol. Nicotinic acid mononucleotide pyrophosphorylase (EC 6.3.4.21), encoded by WP_029347220.1.
- ATP + NAD+ -> ADP + H+ + NADP+ in the cytosol. NAD kinase (EC 2.7.1.23), encoded by WP_029353839.1.
- ATP + Deamino-NAD+ + Ammonium -> AMP + H+ + NAD+ + Diphosphate in the cytosol. NAD synthase (nh3) (EC 6.3.1.5), encoded by WP_029352981.1 or WP_051695193.1.
- H2O + NMN -> Phosphate + N Ribosylnicotinamide C11H15N2O5 in the extracellular space. Nmn hydrolysis (EC 3.1.3.5), encoded by WP_029356535.1.
- N-((R)-4-Phosphopantothenoyl)-L-cysteine + H+ -> CO2 + Pantetheine 4'-phosphate in the cytosol. Phosphopantothenoylcysteine decarboxylase (EC 4.1.1.36), no gene assigned.
- ATP + H+ + Pantetheine 4'-phosphate -> Dephospho-CoA + Diphosphate in the cytosol. Pantetheine-phosphate adenylyltransferase (EC 2.7.7.3), encoded by WP_029352875.1.
- ATP + Dephospho-CoA -> ADP + CoA + H+ in the cytosol. Dephospho-CoA kinase (EC 2.7.1.24), no gene assigned.
- ATP + N Ribosylnicotinamide C11H15N2O5 -> ADP + H+ + NMN in the cytosol. Ribosylnicotinamide kinase (EC 2.7.1.22), encoded by WP_029348676.1.
- ATP + H+ + L-Serine <-> Diphosphate + L-seryl-AMP in the cytosol. (L-seryl)adenylate synthase, encoded by WP_029352671.1 or WP_029356093.1.
- 2-Succinyl-6-hydroxy-2,4-cyclohexadiene-1-carboxylate -> H2O + O-Succinylbenzoate in the cytosol. O-succinylbenzoate-CoA synthase (EC 4.2.1.113), encoded by WP_029355108.1.
- ATP + CoA + O-Succinylbenzoate -> AMP + Diphosphate + O-Succinylbenzoyl-CoA in the cytosol. O-succinylbenzoate-CoA ligase (EC 6.2.1.26), encoded by WP_029355867.1.
- H+ + O-Succinylbenzoyl-CoA -> 1,4-dihydroxy-2-napthoyl-CoA + H2O in the cytosol. 1,4-dihydroxy-2-napthoyl-CoA synthase, no gene assigned.
- 1,4-dihydroxy-2-napthoyl-CoA + H2O -> CoA + 1,4-Dihydroxy-2-naphthoate + H+ in the cytosol. 1,4-dihydroxy-2-napthoyl-CoA thioesterase, encoded by WP_029348871.1.